Porphyrin and chlorophyll metabolism in Synechococcus elongatus PCC 7942 = FACHB-805
Subsystem of Model_iJB785 (Doeme/ISB18), a genome-scale metabolic model of Synechococcus elongatus PCC 7942 = FACHB-805. It holds 31 reactions and 29 genes.

1. Transferrin: NAD+ oxidoreductase (TRNFE)
   NADH + 2 Fe3+ ⇌ 2 Fe2+ + H+ + NAD+  (cytosol)

2. Ferrochelatase (FCLT), EC 4.99.1.1
   Fe2+ + Protoporphyrin → 2 H+ + Heme  (cytosol)
   Genes: Synpcc7942_0137

3. Heme oxygenase 1 (ferredoxin utilizing) (HOXGfx)
   3 Oxygen + 8 H+ + Heme + 6 Reduced ferredoxin → Fe2+ + 3 H2O + 6 Oxidized ferredoxin + Biliverdin + CO  (cytosol)
   Genes: Synpcc7942_1858

4. Phycocyanobilin:ferredoxin oxidoreductase (PHYFXOR)
   4 H+ + Biliverdin + 4 Reduced ferredoxin → (3Z)-Phycocyanobilin + 4 Oxidized ferredoxin  (cytosol)
   Genes: Synpcc7942_1225

5. Heme O synthase (HEMEOS), EC 2.5.1.-
   trans,trans-Farnesyl diphosphate + H2O + Heme ⇌ Diphosphate + Heme O  (cytosol)
   Genes: Synpcc7942_2600

6. Heme A synthase (HEMEAS), EC 1.3
   H2O + 2 NAD+ + Heme O ⇌ 2 NADH + 2 H+ + Heme A  (cytosol)
   Genes: Synpcc7942_2601

7. Uroporphyrinogen decarboxylase (uroporphyrinogen III) (UPPDC1), EC 4.1.1.37
   4 H+ + Uroporphyrinogen III → 4 CO2 + Coproporphyrinogen III  (cytosol)
   Genes: Synpcc7942_1086

8. Oxygen Independent coproporphyrinogen-III oxidase (CPPPGO2), EC 1.3.98.3, 1.3.99.22
   2 S-Adenosyl-L-methionine + Coproporphyrinogen III → 2 CO2 + 2 5'-Deoxyadenosine + Protoporphyrinogen IX + 2 L-Methionine  (cytosol)
   Genes: Synpcc7942_2382 Closed in the default model.

9. Protoporphyrinogen oxidase (aerobic) (PPPGO2)
   3 Oxygen + Protoporphyrinogen IX → Protoporphyrin + 3 H2O2  (cytosol)
   Genes: Synpcc7942_0849

10. Mg-protoporphyrin IX magnesium-lyase (MPML), EC 6.6.1.1
   Magnesium + H2O + Protoporphyrin + ATP → Orthophosphate + ADP + 3 H+ + Magnesium protoporphyrin  (cytosol)
   Genes: Synpcc7942_0583 and Synpcc7942_2137 and Synpcc7942_2274

11. S-adenosyl-L-methionine magnesium-protoporphyrin-IX O-methyltransferase (MPOMT), EC 2.1.1.11
   Magnesium protoporphyrin + S-Adenosyl-L-methionine → S-Adenosyl-L-homocysteine + Magnesium protoporphyrin monomethyl ester  (cytosol)
   Genes: Synpcc7942_0439

12. Magnesium-protoporphyrin-IX 13-monomethyl ester,NADPH oxygen oxidoreductase (hydroxylating) (MPOMC1), EC 1.14.13.81
   Oxygen + H+ + Magnesium protoporphyrin monomethyl ester + NADPH → 13(1)-Hydroxy-magnesium-protoporphyrin IX 13-monomethyl ester + H2O + NADP+  (cytosol)
   Genes: Synpcc7942_1907

13. Magnesium-protoporphyrin-IX 13-monomethyl ester,NADPH oxygen oxidoreductase (hydroxylating) (MPOMMM), EC 1.14.13.81
   Oxygen + 13(1)-Hydroxy-magnesium-protoporphyrin IX 13-monomethyl ester + H+ + NADPH → 13(1)-Oxo-magnesium-protoporphyrin IX 13-monomethyl ester + 2 H2O + NADP+  (cytosol)
   Genes: Synpcc7942_1907

14. Magnesium-protoporphyrin-IX 13-monomethyl ester NADPH oxygen oxidoreductase (hydroxylating) (MPOMOR), EC 1.14.13.81
   Oxygen + 13(1)-Oxo-magnesium-protoporphyrin IX 13-monomethyl ester + H+ + NADPH → 2 H2O + NADP+ + Divinylprotochlorophyllide  (cytosol)
   Genes: Synpcc7942_1907

15. Divinyl protochlorophyllide a 8-vinyl-reductase (DVOCHR), EC 1.3.1.75
   H+ + NADPH + Divinylprotochlorophyllide → Protochlorophyllide + NADP+  (cytosol)
   Genes: Synpcc7942_1359

16. Light independent protochlorophyllide oxidoreductase (DPOR)
   Protochlorophyllide + 2 H2O + 2 ATP + 2 Reduced ferredoxin → 2 Orthophosphate + 2 ADP + 2 Oxidized ferredoxin + Chlorophyllide  (cytosol)
   Genes: Synpcc7942_1419 and Synpcc7942_1420 and Synpcc7942_1838 Closed in the default model.

17. Chlorophyll a synthase (CHPHYS), EC 2.5.1.62
   H+ + Phytyl diphosphate + Chlorophyllide → Chlorophyll a + Diphosphate  (cytosol)
   Genes: Synpcc7942_2084

18. Chlorophyll Mg dechelatase (CHLADMT)
   2 H+ + Chlorophyll a → Magnesium + pheophytin a  (cytosol)

19. Pheophytin pheophorbide hydrolase (PHEOASE)
   H2O + pheophytin a → H+ + pheophorbide a + Phytol  (cytosol)
   Genes: Synpcc7942_2532

20. Pheophorbide a oxygenase (PHEOX)
   Oxygen + 2 H+ + 2 Reduced ferredoxin + pheophorbide a → 2 Oxidized ferredoxin + red chlorophyll catabolite  (cytosol)
   Genes: Synpcc7942_2164

21. Phytol kinase (PHYTK)
   CTP + ATP + Phytol → ADP + H+ + CDP + Phytyl diphosphate  (cytosol)
   Genes: Synpcc7942_1043

22. Protochlorophyllide excitation (430nm photon) (PCHLDA430)
   Protochlorophyllide [cytosol] + photon (420nm-440nm) [extracellular space] → Excited protochlorophyllide [cytosol]
   Genes: Synpcc7942_2503

23. Light dependent protochlorophyllide oxidoreductase (LPOR)
   H+ + NADPH + Excited protochlorophyllide → NADP+ + Chlorophyllide  (cytosol)
   Genes: Synpcc7942_2503

24. Protochlorophyllide excitation (650nm photon) (PCHLDA650)
   Protochlorophyllide [cytosol] + photon (640nm-660nm) [extracellular space] → Excited protochlorophyllide [cytosol]
   Genes: Synpcc7942_2503

25. Coproporphyrinogen oxidase (O2 required) (CPPPGO), EC 1.3.3.3
   Oxygen + 2 H+ + Coproporphyrinogen III → 2 CO2 + 2 H2O + Protoporphyrinogen IX  (cytosol)
   Genes: Synpcc7942_0674

26. Glutamyl-tRNA reductase (GLUTRR), EC 1.2.1.70
   H+ + NADPH + L-Glutamyl-tRNA(Glu) → tRNA(Glu) + (S)-4-Amino-5-oxopentanoate + NADP+  (cytosol)
   Genes: Synpcc7942_0504

27. Glutamate-1-semialdehyde aminotransferase (G1SAT), EC 5.4.3.8
   (S)-4-Amino-5-oxopentanoate ⇌ 5-Aminolevulinate  (cytosol)
   Genes: Synpcc7942_0645

28. Porphobilinogen synthase (PPBNGS), EC 4.2.1.24
   2 5-Aminolevulinate → 2 H2O + H+ + Porphobilinogen  (cytosol)
   Genes: Synpcc7942_1792

29. Hydroxymethylbilane synthase (HMBS), EC 2.5.1.61, 4.3.1.8
   H2O + 4 Porphobilinogen → 4 ammonium ion + Hydroxymethylbilane  (cytosol)
   Genes: Synpcc7942_0967

30. Uroporphyrinogen-III synthase (UPP3S), EC 4.2.1.75
   Hydroxymethylbilane → H2O + Uroporphyrinogen III  (cytosol)
   Genes: Synpcc7942_0272

31. Glutamyl-tRNA synthetase (GLUTRS), EC 6.1.1, 6.1.1.17, 6.1.1.24
   tRNA(Glu) + L-Glutamate + ATP → AMP + Diphosphate + L-Glutamyl-tRNA(Glu)  (cytosol)
   Genes: Synpcc7942_2393